gamma-hexachlorocyclohexane degradation in an organism or community that the file does not name
Subsystem of ecoli_k12-draft (kshitijtandon/fisabio-gapseq-workshop), a genome-scale metabolic model of an organism or community that the file does not name. It holds 3 reactions and 8 genes.

1. 3-oxoadipate:NAD+ oxidoreductase, EC 1.3.1.32
   H+ + NADH + Maleylacetate -> NAD + 3-Oxoadipate  (cytosol)
   Genes: NP_414846.1 or NP_415816.1 or NP_415903.4 or NP_415933.1 or NP_415961.1 or NP_416042.2 or NP_417147.1 or NP_418045.4

2. 3-oxoadipate:NADP+ oxidoreductase, EC 1.3.1.32
   H+ + NADPH + Maleylacetate -> NADP + 3-Oxoadipate  (cytosol)
   Genes: NP_414846.1 or NP_415816.1 or NP_415903.4 or NP_415933.1 or NP_415961.1 or NP_416042.2 or NP_417147.1 or NP_418045.4

3. maleylacetate reductase, EC 1.3.1.32
   H+ + NADH + 5-Methylmaleylacetate -> NAD + 2-Methyl-3-oxoadipate  (cytosol)
   Genes: NP_414846.1 or NP_415816.1 or NP_415903.4 or NP_415933.1 or NP_415961.1 or NP_416042.2 or NP_417147.1 or NP_418045.4